Riboflavin metabolism - Cereibacter sphaeroides 2.4.1
KEGG pathway rsp00740
Organism: Cereibacter sphaeroides 2.4.1 (Prokaryotes > Bacteria > Alphaproteobacteria > Cereibacter)
Genes are placed on KEGG's reference pathway by orthology. The organism may not use every step.
Class: Metabolism > Metabolism of cofactors and vitamins

## Riboflavin biosynthesis, plants and bacteria, GTP => riboflavin/FMN/FAD (module M00125, partly present)
(1) GTP => 2,5-Diamino-6-(5-phospho-D-ribosylamino)pyrimidin-4(3H)-one. GTP + 4 H2O <=> Formate + 2,5-Diamino-6-(5-phospho-D-ribosylamino)pyrimidin-4(3H)-one + 2 Orthophosphate (R00425, EC 3.5.4.25). Catalysed by GTP cyclohydrolase II: ribA (RSP_0846); 3,4-dihydroxy 2-butanone 4-phosphate synthase / GTP cyclohydrolase II: ribBA (RSP_0757).
(2) 2,5-Diamino-6-(5-phospho-D-ribosylamino)pyrimidin-4(3H)-one => 5-Amino-6-(5'-phosphoribosylamino)uracil. 2,5-Diamino-6-(5-phospho-D-ribosylamino)pyrimidin-4(3H)-one + H2O <=> 5-Amino-6-(5'-phosphoribosylamino)uracil + Ammonia (R03459, EC 3.5.4.26). Catalysed by diaminohydroxyphosphoribosylaminopyrimidine deaminase / 5-amino-6-(5-phosphoribosylamino)uracil reductase: RSP_0393.
(3) 5-Amino-6-(5'-phosphoribosylamino)uracil => 5-Amino-6-(5'-phospho-D-ribitylamino)uracil. 5-Amino-6-(5'-phospho-D-ribitylamino)uracil + NADP+ <=> 5-Amino-6-(5'-phosphoribosylamino)uracil + NADPH + H+ (R03458, EC 1.1.1.193). Catalysed by diaminohydroxyphosphoribosylaminopyrimidine deaminase / 5-amino-6-(5-phosphoribosylamino)uracil reductase: RSP_0393.
(4) 5-Amino-6-(5'-phospho-D-ribitylamino)uracil => 5-Amino-6-(1-D-ribitylamino)uracil. Reaction R07280. No gene is listed for this step.
(5) New starting compound: D-Ribulose 5-phosphate => L-3,4-Dihydroxybutan-2-one 4-phosphate. D-Ribulose 5-phosphate <=> L-3,4-Dihydroxybutan-2-one 4-phosphate + Formate (R07281, EC 4.1.99.12). Catalysed by 3,4-dihydroxy 2-butanone 4-phosphate synthase / GTP cyclohydrolase II: ribBA.
(6) 5-Amino-6-(1-D-ribitylamino)uracil + L-3,4-Dihydroxybutan-2-one 4-phosphate => 6,7-Dimethyl-8-(D-ribityl)lumazine. 5-Amino-6-(1-D-ribitylamino)uracil + L-3,4-Dihydroxybutan-2-one 4-phosphate <=> 6,7-Dimethyl-8-(D-ribityl)lumazine + 2 H2O + Orthophosphate (R04457, EC 2.5.1.78). Catalysed by 6,7-dimethyl-8-ribityllumazine synthase: ribH1 (RSP_0756).
(7) 6,7-Dimethyl-8-(D-ribityl)lumazine => Riboflavin. 2 6,7-Dimethyl-8-(D-ribityl)lumazine <=> Riboflavin + 5-Amino-6-(1-D-ribitylamino)uracil (R00066, EC 2.5.1.9). Catalysed by riboflavin synthase: RSP_0758.
(8) Riboflavin => FMN. ATP + Riboflavin <=> ADP + FMN (R00549, EC 2.7.1.26). Catalysed by riboflavin kinase / FMN adenylyltransferase: ribF (RSP_2304).
(9) FMN => FAD. ATP + FMN <=> Diphosphate + FAD (R00161, EC 2.7.7.2). Catalysed by riboflavin kinase / FMN adenylyltransferase: ribF.

## Further reactions
FMN => Reduced FMN. Reduced FMN + NAD+ <=> FMN + NADH + H+ (R05705, EC 1.5.1.36, 1.5.1.42). Catalysed by flavin reductase (NADH): RSP_3957; 4-hydroxyphenylacetate 3-hydroxylase, reductase component: RSP_3017; sulfoquinovose monooxygenase component: RSP_2607.
Reduced FMN => Dimethylbenzimidazole. Reduced FMN + Oxygen <=> Dimethylbenzimidazole + D-Erythrose 4-phosphate + H2O (R09083, EC 1.13.11.79). Catalysed by 5,6-dimethylbenzimidazole synthase: 5 (RSP_3218).
Dimethylallyl phosphate + Reduced FMN => Prenylated FMNH2. Dimethylallyl phosphate + Reduced FMN <=> Prenylated FMNH2 + Orthophosphate (R11225, EC 2.5.1.129). Catalysed by flavin prenyltransferase: RSP_0468.
Riboflavin => Reduced riboflavin. Reduced riboflavin + NAD+ <=> Riboflavin + NADH + H+ (R09750, EC 1.5.1.36). Catalysed by flavin reductase (NADH): RSP_3957; 4-hydroxyphenylacetate 3-hydroxylase, reductase component: RSP_3017.
FAD => FADH2. FADH2 + NAD+ <=> FAD + NADH + H+ (R09748, EC 1.5.1.36). Catalysed by flavin reductase (NADH): RSP_3957; 4-hydroxyphenylacetate 3-hydroxylase, reductase component: RSP_3017.
Prenol => Dimethylallyl phosphate. Prenol + ATP <=> Dimethylallyl phosphate + ADP (R12897, EC 2.7.1.-). Catalysed by hydroxyethylthiazole kinase: thiM (RSP_0649).
